One subsystem of tarmodel_candida (hongzhonglu/AlphaGEM), a genome-scale metabolic model of an organism or community that the file does not name: 35 reactions and 42 genes.
The model file names no subsystems; reactions are grouped by the subsystem or pathway that their identifiers have in BiGG, VMH, KEGG or MetaCyc, so a group may be only a fragment of its pathway.

- S-adenosyl-L-methionine + H+ -> CO2 + S-adenosylmethioninamine in the cytosol. adenosylmethionine decarboxylase (EC 4.1.1.50), encoded by A0A1D8PMZ8. PMID 3087344.
- putrescine + S-adenosylmethioninamine -> 5'-S-methyl-5'-thioadenosine + H+ + spermidine in the cytosol. spermidine synthase (EC 2.5.1.16), encoded by Q5AL17 or Q59Z50.
- 5'-S-methyl-5'-thioadenosine + phosphate -> adenine + S-methyl-5-thio-alpha-D-ribose 1-phosphate in the cytosol. 5'-methylthioadenosine phosphorylase (EC 2.4.2.28), encoded by Q59ST1. PMID 14506228.
- S-methyl-5-thio-alpha-D-ribose 1-phosphate <-> S-methyl-5-thio-D-ribulose 1-phosphate in the cytosol. 5-methylthioribose-1-phosphate isomerase, encoded by Q5AD59. PMID 14506228.
- S-methyl-5-thio-D-ribulose 1-phosphate -> H2O + 5-(methylsulfanyl)-2,3-dioxopentyl phosphate in the cytosol. 5-methylthio-5-deoxy-D-ribulose 1-phosphate dehydratase, encoded by Q5AG73. PMID 14506228. MetaNetX ID curated (PR #220)
- acetyl-CoA + spermidine -> H+ + CoA + N(1)-acetylspermidine in the cytosol. spermidine acetyltransferase, no gene assigned.
- H2O + 4-guanidinobutanamide -> 4-guanidinobutanoic acid + ammonium in the cytosol. amidase (EC 6.3.5.7), encoded by Q5AK64 or A0A1D8PR62 or Q5AGY1 or A0A1D8PPY3.
- H2O + bicarbonate + L-glutamine + 2 ATP -> 2 H+ + L-glutamate + phosphate + 2 ADP + carbamoyl phosphate in the cytosol. carbamoyl-phosphate synthase (glutamine-hydrolysing) (EC 2.1.3.2, 6.3.5.5), encoded by A0A1D8PTD1 and Q5A8A6 and Q5AML6.
- L-glutamate + ATP -> ADP + L-gamma-glutamyl phosphate in the cytosol. glutamate 5-kinase (EC 2.7.2.11), encoded by A0A1D8PU95.
- H+ + NADPH + L-gamma-glutamyl phosphate -> L-glutamic 5-semialdehyde + phosphate + NADP(+) in the cytosol. glutamate-5-semialdehyde dehydrogenase (EC 1.2.1.41), encoded by Q5ADR2.
- L-glutamic 5-semialdehyde <-> H2O + 1-pyrroline-5-carboxylate + H+ in the cytosol. L-glutamate 5-semialdehyde dehydratase, no gene assigned.
- 1-pyrroline-5-carboxylate + 2 H+ + NADPH -> L-proline + NADP(+) in the cytosol. pyrroline-5-carboxylate reductase (EC 1.5.1.2), encoded by A0A1D8PKZ7.
- H2O + succinic semialdehyde + NADP(+) -> 2 H+ + succinate + NADPH in the cytosol. succinate-semialdehyde dehydrogenase (NADP) (EC 1.2.1.16), encoded by Q5AEC3 or Q59T88 or A0A1D8PSW6 or A0A1D8PGT5 or Q5AI07 or A0A1D8PM94. PMID 11031268.
- ornithine + carbamoyl phosphate -> L-citrulline + H+ + phosphate in the cytosol. ornithine carbamoyltransferase (EC 2.1.3.3), encoded by Q5ABU0.
- L-citrulline + L-aspartate + ATP <-> H+ + diphosphate + AMP + (N(omega)-L-arginino)succinic acid in the cytosol. argininosuccinate synthase (EC 6.3.4.5), encoded by A0A1D8PRR5. PMID 35347. MetaNetX ID curated (PR #220)
- (N(omega)-L-arginino)succinic acid <-> fumarate + L-arginine in the cytosol. argininosuccinate lyase (EC 4.3.2.1), encoded by Q59R31. MetaNetX ID curated (PR #220)
- 2 H2O + NAD + 1-pyrroline-3-hydroxy-5-carboxylic acid <-> erythro-4-hydroxy-L-glutamic acid + H+ + NADH in the mitochondrion. L-1-pyrroline-3-hydroxy-5-carboxylate dehydrogenase (EC 1.2.1.88), encoded by Q5AK46.
- H2O + L-4-hydroxyglutamic semialdehyde + NAD <-> erythro-4-hydroxy-L-glutamic acid + 2 H+ + NADH in the mitochondrion. L-4-hydroxyglutamate semialdehyde dehydrogenase (EC 1.2.1.88), encoded by Q5AK46.
- 2-oxoglutarate + erythro-4-hydroxy-L-glutamic acid -> 4-hydroxy-2-oxoglutarate + L-glutamate in the mitochondrion. L-erythro-4-hydroxyglutamate:2-oxoglutarate aminotransferase (EC 2.6.1.1), encoded by A0A1D8PL85 or Q59N40.
- 2-acetamido-5-oxopentanoate + L-glutamate -> N(2)-acetyl-L-ornithine + 2-oxoglutarate in the mitochondrion. acteylornithine transaminase (EC 2.6.1.11), encoded by A0A1D8PM83.
- N(2)-acetyl-L-ornithine + L-glutamate -> N-acetyl-L-glutamate + ornithine in the mitochondrion. ornithine transacetylase (EC 2.3.1.1, 2.3.1.35), encoded by Q5AH38.
- 2-oxoglutarate + erythro-4-hydroxy-L-glutamic acid -> 4-hydroxy-2-oxoglutarate + L-glutamate in the cytosol. L-erythro-4-hydroxyglutamate:2-oxoglutarate aminotransferase (EC 2.6.1.1), encoded by A0A1D8PHC9 or A0A1D8PL85 or Q59N40.
- 2-oxoglutarate + erythro-4-hydroxy-L-glutamic acid -> 4-hydroxy-2-oxoglutarate + L-glutamate in the compartment p. L-erythro-4-hydroxyglutamate:2-oxoglutarate aminotransferase (EC 2.6.1.1), encoded by A0A1D8PHC9 or A0A1D8PL85 or Q59N40.
- H+ + ornithine -> CO2 + putrescine in the cytosol. ornithine decarboxylase (EC 4.1.1.17), encoded by P78599.
- H2O + oxygen + putrescine -> hydrogen peroxide + ammonium + 4-aminobutanal in the cytosol. putrescine:oxygen oxidoreductase (deaminating) (EC 1.4.3.10), encoded by Q59KV5 or Q5A0M7.
- H2O + NAD + 4-aminobutanal -> gamma-aminobutyrate + 2 H+ + NADH in the cytosol. 4-aminobutanal:NAD+ 1-oxidoreductase; 4-aminobutyraldehyde:NAD+ oxidoreductase (EC 1.2.1.3), encoded by Q5AH20 or A0A1D8PC76. added after new annotation (PR #142)
- 2-oxoglutarate + gamma-aminobutyrate -> L-glutamate + succinic semialdehyde in the cytosol. 4-aminobutyrate transaminase (EC 2.6.1.19), encoded by Q5AHE2 or A0A1D8PH55. PMID 10590462.
- 2-oxoglutarate + ornithine -> L-glutamic 5-semialdehyde + L-glutamate in the cytosol. ornithine transaminase (EC 2.6.1.13), encoded by A0A1D8PL14.
- L-proline + FAD -> 1-pyrroline-5-carboxylate + FADH2 in the mitochondrion. proline oxidase (NAD) (EC 1.5.5.2), encoded by A0A1D8PNH4.
- H2O + H+ + 1-pyrroline-3-hydroxy-5-carboxylic acid -> L-4-hydroxyglutamic semialdehyde in the mitochondrion. L-1-pyrroline-3-hydroxy-5-carboxylate spontaneous conversion to L-4-hydroxyglutamate semialdehyde, no gene assigned.
- H2O + NAD + N4-Acetylaminobutanal <-> 4-Acetamidobutanoate + 2 H+ + NADH in the cytosol. N4-Acetylaminobutanal:NAD+ oxidoreductase (EC 1.2.1.3), encoded by Q5AH20 or A0A1D8PC76. added after new annotation (PR #142)
- N-phosphocreatine -> creatinine + phosphate in the cytosol. R07420, no gene assigned. added after the Biolog update (PR #149); seed:rxn05129;N-phosphocreatine_P Source
- H2O + agmatine -> urea + putrescine in the cytosol. agmatine amidinohydrolase (EC 3.5.3.11), encoded by A0A1D8PPP3 or Q5ANN8.
- 2 H+ + NADPH + 1-pyrroline-3-hydroxy-5-carboxylic acid -> trans-4-hydroxy-L-proline + NADP(+) in the cytosol. L-hydroxyproline reductase (NADP) (EC 1.5.1.2), encoded by A0A1D8PKZ7.
- trans-4-hydroxy-L-proline + NAD <-> 2 H+ + NADH + 1-pyrroline-3-hydroxy-5-carboxylic acid in the cytosol. trans-4-hydroxy-L-proline dehydrogenase (EC 1.5.1.2), encoded by A0A1D8PKZ7. New rxns from databases curation (PR #304)

Genes: Q5AHE2, A0A1D8PH55, Q59ST1, Q5AG73, Q5AD59, A0A1D8PM83, A0A1D8PMZ8, Q5AK64, A0A1D8PR62, Q5AGY1, A0A1D8PPY3, Q59R31, A0A1D8PRR5, A0A1D8PTD1, Q5A8A6, Q5AML6, A0A1D8PU95, Q5ADR2, Q5AK46, A0A1D8PHC9, A0A1D8PL85, Q59N40, A0A1D8PKZ7, Q5ABU0, P78599, Q5AH38, A0A1D8PL14, A0A1D8PNH4, Q5AL17, Q59Z50, Q5AEC3, Q59T88, A0A1D8PSW6, A0A1D8PGT5, Q5AI07, A0A1D8PM94, Q5AH20, A0A1D8PC76, A0A1D8PPP3, Q5ANN8, Q59KV5, Q5A0M7

Subsystem: Arginine and proline metabolism